putrescine degradation III in Enterobacter hormaechei
Subsystem of Enterobacter-Hormaechei (paromita98/RECONSTRUCTION-OF-GENOME-SCALE-METABOLIC-MODEL), a genome-scale metabolic model of Enterobacter hormaechei. It holds 48 reactions and 15 genes.

- H2O + NADP + 2,5-Dioxopentanoate ⇌ 2 H+ + 2-Oxoglutarate + NADPH in the cytosol. 2,5-dioxopentanoate:NADP+ 5-oxidoreductase (EC 1.2.1.26), encoded by NZ_CP035385_1_1187028_1185559 or NZ_CP035385_1_2208877_2210373 or NZ_CP035385_1_2261572_2263008 or NZ_CP035385_1_2338195_2339535 or NZ_CP035385_1_2487326_2485905 or NZ_CP035385_1_3870163_3868730 or NZ_CP035385_1_4301117_4299681 or NZ_CP035385_1_4646031_4644496 or NZ_CP035385_1_571692_573056 or NZ_CP035385_1_590638_589175.
- H2O + NAD + Acetaldehyde → 2 H+ + NADH + Acetate in the cytosol. Acetaldehyde:NAD+ oxidoreductase (EC 1.2.1.5), encoded by NZ_CP035385_1_1187031_1185580 or NZ_CP035385_1_2208877_2210373 or NZ_CP035385_1_2261572_2263008 or NZ_CP035385_1_2338195_2339535 or NZ_CP035385_1_2487353_2485905 or NZ_CP035385_1_3870163_3868730 or NZ_CP035385_1_4301117_4299681 or NZ_CP035385_1_4646031_4644496 or NZ_CP035385_1_571692_573056 or NZ_CP035385_1_590638_589175.
- Acetate + GABA ⇌ H2O + 4-Acetamidobutanoate in the cytosol. 4-acetamidobutanoate amidohydrolase (EC 3.5.1.63), no gene assigned.
- H2O + NAD + N4-Acetylaminobutanal ⇌ 2 H+ + NADH + 4-Acetamidobutanoate in the cytosol. N4-Acetylaminobutanal:NAD+ oxidoreductase (EC 1.2.1.3, 1.1.1.70), encoded by NZ_CP035385_1_1187028_1185559 or NZ_CP035385_1_2208877_2210373 or NZ_CP035385_1_2261572_2263008 or NZ_CP035385_1_2487326_2485905 or NZ_CP035385_1_3870163_3868730 or NZ_CP035385_1_4301117_4299681 or NZ_CP035385_1_4646031_4644496 or NZ_CP035385_1_571692_573056 or NZ_CP035385_1_590638_589175.
- H2O + 5-Acetamidopentanoate ⇌ Acetate + 5-Aminopentanoate in the cytosol. 5-Acetamidopentanoate amidohydrolase (EC 3.5.1.63), no gene assigned.
- 2 H+ + NADH + beta-Alanine ⇌ H2O + NAD + 3-Aminopropanal in the cytosol. 3-aminopropanal:NAD+ oxidoreductase (EC 1.2.1.19, 1.5.1.35), encoded by NZ_CP035385_1_1187031_1185580 or NZ_CP035385_1_2208877_2210373 or NZ_CP035385_1_2261572_2263008 or NZ_CP035385_1_2487353_2485905 or NZ_CP035385_1_3870163_3868730 or NZ_CP035385_1_4301117_4299681 or NZ_CP035385_1_4646031_4644496 or NZ_CP035385_1_571692_573056 or NZ_CP035385_1_590638_589175.
- Acetyl-CoA + Putrescine → H+ + CoA + N-Acetylputrescine in the cytosol. acetyl-CoA:putrescine N-acetyltransferase (EC 2.3.1.57), encoded by NZ_CP035385_1_2174328_2173777.
- H2O + O2 + N-Acetylputrescine → H2O2 + NH3 + N4-Acetylaminobutanal in the cytosol. N-Acetylputrescine:oxygen oxidoreductase(deaminating)(flavin-containing) (EC 1.4.3.21, 1.4.3.4, 1.4.3.9), encoded by NZ_CP035385_1_2216473_2214236.
- H2O + NAD + D-Glyceraldehyde → 2 H+ + NADH + Glycerate in the cytosol. D-Glyceraldehyde:NAD+ oxidoreductase (EC 1.2.1.3, 1.1.1.70), encoded by NZ_CP035385_1_1187028_1185559 or NZ_CP035385_1_2208877_2210373 or NZ_CP035385_1_2261572_2263008 or NZ_CP035385_1_2487326_2485905 or NZ_CP035385_1_3870163_3868730 or NZ_CP035385_1_4301117_4299681 or NZ_CP035385_1_4646031_4644496 or NZ_CP035385_1_571692_573056 or NZ_CP035385_1_590638_589175.
- H2O + NADP + 4-Aminobutanal → 2 H+ + NADPH + GABA in the cytosol. 4-Aminobutyraldehyde:NAD+ oxidoreductase (EC 1.2.1.3, 1.1.1.70), encoded by NZ_CP035385_1_1187028_1185559 or NZ_CP035385_1_2208877_2210373 or NZ_CP035385_1_2261572_2263008 or NZ_CP035385_1_2487326_2485905 or NZ_CP035385_1_3870163_3868730 or NZ_CP035385_1_4301117_4299681 or NZ_CP035385_1_4646031_4644496 or NZ_CP035385_1_571692_573056 or NZ_CP035385_1_590638_589175.
- H2O + O2 + Tryptamine → H2O2 + NH3 + Indoleacetaldehyde in the cytosol. Tryptamine:oxygen oxidoreductase(deaminating)(flavin-containing) (EC 1.4.3.21, 1.4.3.4, 1.4.3.9), encoded by NZ_CP035385_1_2216473_2214236.
- H2O + NAD + Indoleacetaldehyde ⇌ 2 H+ + NADH + Indoleacetate in the cytosol. Indole-3-acetaldehyde:NAD+ oxidoreductase (EC 1.2.1.3, 1.1.1.70), encoded by NZ_CP035385_1_1187028_1185559 or NZ_CP035385_1_2208877_2210373 or NZ_CP035385_1_2261572_2263008 or NZ_CP035385_1_2487326_2485905 or NZ_CP035385_1_3870163_3868730 or NZ_CP035385_1_4301117_4299681 or NZ_CP035385_1_4646031_4644496 or NZ_CP035385_1_571692_573056 or NZ_CP035385_1_590638_589175.
- H2O + O2 + Tyramine → H2O2 + NH3 + 4-Hydroxyphenylacetaldehyde in the cytosol. Tyramine:oxygen oxidoreductase(deaminating)(flavin-containing) (EC 1.4.3.21, 1.4.3.4, 1.4.3.9), encoded by NZ_CP035385_1_2216473_2214236.
- H2O + O2 + Aminoacetone → H2O2 + NH3 + 2-Oxopropanal in the cytosol. Aminoacetone:oxygen oxidoreductase(deaminating)(flavin-containing) (EC 1.4.3.21, 1.4.3.4, 1.4.3.9), encoded by NZ_CP035385_1_2216473_2214236.
- H2O + O2 + Arterenol → H2O2 + NH3 + 3,4-Dihydroxymandelaldehyde in the cytosol. 4-[(1R)-2-Amino-1-hydroxyethyl]-1,2-benzenediol:oxygen oxidoreductase(deaminating)(flavin-containing) (EC 1.4.3.21, 1.4.3.4, 1.4.3.9), encoded by NZ_CP035385_1_2216473_2214236.
- H2O + NAD + 3,4-Dihydroxymandelaldehyde ⇌ 2 H+ + NADH + Dihydroxymandelic acid in the cytosol. 3,4-Dihydroxymandelaldehyde:NAD+ oxidoreductase (EC 1.2.1.5), encoded by NZ_CP035385_1_1187031_1185580 or NZ_CP035385_1_2208877_2210373 or NZ_CP035385_1_2261572_2263008 or NZ_CP035385_1_2338195_2339535 or NZ_CP035385_1_2487353_2485905 or NZ_CP035385_1_3870163_3868730 or NZ_CP035385_1_4301117_4299681 or NZ_CP035385_1_4646031_4644496 or NZ_CP035385_1_571692_573056 or NZ_CP035385_1_590638_589175.
- H2O + NAD + 4-Aminobutanal → 2 H+ + NADH + GABA in the cytosol. 4-aminobutanal:NAD+ 1-oxidoreductase (EC 1.2.1.19, 1.5.1.35), encoded by NZ_CP035385_1_1187028_1185559 or NZ_CP035385_1_2208877_2210373 or NZ_CP035385_1_2261572_2263008 or NZ_CP035385_1_2487326_2485905 or NZ_CP035385_1_3870163_3868730 or NZ_CP035385_1_4301117_4299681 or NZ_CP035385_1_4646031_4644496 or NZ_CP035385_1_571692_573056 or NZ_CP035385_1_590638_589175.
- H2O + O2 + Phenethylamine → H2O2 + NH3 + alpha-Tolualdehyde in the cytosol. Phenethylamine:oxygen oxidoreductase (deaminating) (EC 1.4.3.21, 1.4.3.4, 1.4.3.9), encoded by NZ_CP035385_1_2216473_2214236.
- H2O + O2 + Serotonin → H2O2 + NH3 + 5-Hydroxyindoleacetaldehyde in the cytosol. 5-Hydroxytryptamine:oxygen oxidoreductase(deaminating)(flavin-containing) (EC 1.4.3.21, 1.4.3.4, 1.4.3.9), encoded by NZ_CP035385_1_2216473_2214236.
- H2O + NAD + 5-Hydroxyindoleacetaldehyde ⇌ 2 H+ + NADH + 5-Hydroxyindoleacetate in the cytosol. 5-Hydroxyindoleacetaldehyde:NAD+ oxidoreductase (EC 1.2.1.3, 1.1.1.70), encoded by NZ_CP035385_1_1187028_1185559 or NZ_CP035385_1_2208877_2210373 or NZ_CP035385_1_2261572_2263008 or NZ_CP035385_1_2487326_2485905 or NZ_CP035385_1_3870163_3868730 or NZ_CP035385_1_4301117_4299681 or NZ_CP035385_1_4646031_4644496 or NZ_CP035385_1_571692_573056 or NZ_CP035385_1_590638_589175.
- H2O + O2 + L-Adrenaline → H2O2 + 3,4-Dihydroxymandelaldehyde + Methanamine in the cytosol. 4-[(1R)-1-Hydroxy-2-(methylamino)ethyl]-1,2-benzenediol:oxygen oxidoreductase(deaminating)(flavin-containing) (EC 1.4.3.21, 1.4.3.4, 1.4.3.9), encoded by NZ_CP035385_1_2216473_2214236.
- H2O + NAD + 2-Propyn-1-al ⇌ 2 H+ + NADH + Propynoate in the cytosol. 2-Propyn-1-al:NAD+ oxidoreductase (EC 1.2.1.3, 1.1.1.70), encoded by NZ_CP035385_1_1187028_1185559 or NZ_CP035385_1_2208877_2210373 or NZ_CP035385_1_2261572_2263008 or NZ_CP035385_1_2487326_2485905 or NZ_CP035385_1_3870163_3868730 or NZ_CP035385_1_4301117_4299681 or NZ_CP035385_1_4646031_4644496 or NZ_CP035385_1_571692_573056 or NZ_CP035385_1_590638_589175.
- 2 H2O + NAD + Glucurone → 3 H+ + NADH + D-Glucarate in the cytosol. D-Glucuronolactone:NAD+ oxidoreductase (EC 1.2.1.3, 1.1.1.70), encoded by NZ_CP035385_1_1187028_1185559 or NZ_CP035385_1_2208877_2210373 or NZ_CP035385_1_2261572_2263008 or NZ_CP035385_1_2487326_2485905 or NZ_CP035385_1_3870163_3868730 or NZ_CP035385_1_4301117_4299681 or NZ_CP035385_1_4646031_4644496 or NZ_CP035385_1_571692_573056 or NZ_CP035385_1_590638_589175.
- H2O + NAD + 4-Trimethylammoniobutanal ⇌ 2 H+ + NADH + gamma-butyrobetaine in the cytosol. 4-Trimethylammoniobutanal:NAD+ 1-oxidoreductase (EC 1.2.1.47), encoded by NZ_CP035385_1_1187028_1185559 or NZ_CP035385_1_2208877_2210373 or NZ_CP035385_1_2261572_2263008 or NZ_CP035385_1_2487326_2485905 or NZ_CP035385_1_3870163_3868730 or NZ_CP035385_1_4301117_4299681 or NZ_CP035385_1_4646031_4644496 or NZ_CP035385_1_571692_573056 or NZ_CP035385_1_590638_589175.
- H2O + NAD + 3-Oxo-2-methylpropanoate ⇌ 2 H+ + NADH + Methylmalonate in the cytosol. (S)-Methylmalonate semialdehyde:NAD+ oxidoreductase (EC 1.2.1.3, 1.1.1.70), encoded by NZ_CP035385_1_1187028_1185559 or NZ_CP035385_1_2208877_2210373 or NZ_CP035385_1_2261572_2263008 or NZ_CP035385_1_2487326_2485905 or NZ_CP035385_1_3870163_3868730 or NZ_CP035385_1_4301117_4299681 or NZ_CP035385_1_4646031_4644496 or NZ_CP035385_1_571692_573056 or NZ_CP035385_1_590638_589175.
- H2O + NAD + Imidazole acetaldehyde ⇌ 2 H+ + NADH + 4-Imidazoleacetate in the cytosol. Imidazole acetaldehyde:NAD+ oxidoreductase (EC 1.2.1.3, 1.1.1.70), encoded by NZ_CP035385_1_1187028_1185559 or NZ_CP035385_1_2208877_2210373 or NZ_CP035385_1_2261572_2263008 or NZ_CP035385_1_2487326_2485905 or NZ_CP035385_1_3870163_3868730 or NZ_CP035385_1_4301117_4299681 or NZ_CP035385_1_4646031_4644496 or NZ_CP035385_1_571692_573056 or NZ_CP035385_1_590638_589175.
- H2O + O2 + Dopamine → H2O2 + NH3 + Protocatechuatealdehyde in the cytosol. 4-(2-Aminoethyl)-1,2-benzenediol:oxygen oxidoreductase(deaminating)(flavin-containing) (EC 1.4.3.21, 1.4.3.4, 1.4.3.9), encoded by NZ_CP035385_1_2216473_2214236.
- H2O + NAD + Protocatechuatealdehyde ⇌ 2 H+ + NADH + Homoprotocatechuate in the cytosol. 3,4-Dihydroxyphenylacetaldehyde:NAD+ oxidoreductase (EC 1.2.1.29), encoded by NZ_CP035385_1_1187031_1185580 or NZ_CP035385_1_2208877_2210373 or NZ_CP035385_1_2261572_2263008 or NZ_CP035385_1_2338195_2339535 or NZ_CP035385_1_2487353_2485905 or NZ_CP035385_1_3870163_3868730 or NZ_CP035385_1_4301126_4299681 or NZ_CP035385_1_4646031_4644496 or NZ_CP035385_1_571692_573056 or NZ_CP035385_1_590638_589175.
- H2O + NAD + 3alpha,7alpha-Dihydroxy-5beta-cholestan-26-al ⇌ 2 H+ + NADH + 3alpha,7alpha-Dihydroxy-5beta-cholestanate in the cytosol. 3alpha,7alpha-Dihydroxy-5beta-cholestan-26-al:NAD+ oxidoreductase (EC 1.2.1.3, 1.1.1.70), encoded by NZ_CP035385_1_1187028_1185559 or NZ_CP035385_1_2208877_2210373 or NZ_CP035385_1_2261572_2263008 or NZ_CP035385_1_2487326_2485905 or NZ_CP035385_1_3870163_3868730 or NZ_CP035385_1_4301117_4299681 or NZ_CP035385_1_4646031_4644496 or NZ_CP035385_1_571692_573056 or NZ_CP035385_1_590638_589175.
- H2O + O2 + 3-Methylhistamine → H2O2 + NH3 + Methylimidazoleacetaldehyde in the cytosol. N-Methylhistamine:oxygen oxidoreductase (deaminating) (copper-containing) (EC 1.4.3.21, 1.4.3.4, 1.4.3.9), encoded by NZ_CP035385_1_2216473_2214236.
- H2O + O2 + 3-Methoxytyramine → H2O2 + NH3 + 3-Methoxy-4-hydroxyphenylacetaldehyde in the cytosol. 3-Methoxytyramine:oxygen oxidoreductase (deaminating) (copper-containing) (EC 1.4.3.21, 1.4.3.4, 1.4.3.9), encoded by NZ_CP035385_1_2216473_2214236.
- H2O + O2 + L-Normetanephrine → H2O2 + NH3 + 3-Methoxy-4-hydroxyphenylglycolaldehyde in the cytosol. L-Normetanephrine:oxygen oxidoreductase (deaminating) (copper-containing) (EC 1.4.3.21, 1.4.3.4, 1.4.3.9), encoded by NZ_CP035385_1_2216473_2214236.
- H2O + NAD + 3-Methoxy-4-hydroxyphenylglycolaldehyde ⇌ 2 H+ + NADH + Vanillylmandelic acid in the cytosol. 3-Methoxy-4-hydroxyphenylglycolaldehyde:NAD+ oxidoreductase (EC 1.2.1.5), encoded by NZ_CP035385_1_1187031_1185580 or NZ_CP035385_1_2208877_2210373 or NZ_CP035385_1_2261572_2263008 or NZ_CP035385_1_2338195_2339535 or NZ_CP035385_1_2487353_2485905 or NZ_CP035385_1_3870163_3868730 or NZ_CP035385_1_4301117_4299681 or NZ_CP035385_1_4646031_4644496 or NZ_CP035385_1_571692_573056 or NZ_CP035385_1_590638_589175.
- H2O + O2 + L-Metanephrine → H2O2 + Methanamine + 3-Methoxy-4-hydroxyphenylglycolaldehyde in the cytosol. L-Metanephrine:oxygen oxidoreductase (deaminating) (flavin-containing) (EC 1.4.3.21, 1.4.3.4, 1.4.3.9), encoded by NZ_CP035385_1_2216473_2214236.
- O2 + 3-Hydroxykynurenamine → H2O2 + NH3 + Quinoline-4,8-diol in the cytosol. 3-Hydroxykynurenamine:oxygen oxidoreductase(deaminating)(flavin-containing) (EC 1.4.3.21, 1.4.3.4, 1.4.3.9), encoded by NZ_CP035385_1_2216473_2214236.
- O2 + 5-Hydroxykynurenamine → H2O2 + NH3 + Quinoline-4,6-diol in the cytosol. 5-Hydroxykynurenamine:oxygen oxidoreductase(deaminating)(flavin-containing) (EC 1.4.3.21, 1.4.3.4, 1.4.3.9), encoded by NZ_CP035385_1_2216473_2214236.
- H2O + NAD + 2-Chloroethanal ⇌ 2 H+ + NADH + Chloroacetic acid in the cytosol. Chloroacetaldehyde:NAD+ oxidoreductase (EC 1.2.1.3, 1.1.1.70), encoded by NZ_CP035385_1_1187028_1185559 or NZ_CP035385_1_2208877_2210373 or NZ_CP035385_1_2261572_2263008 or NZ_CP035385_1_2487326_2485905 or NZ_CP035385_1_3870163_3868730 or NZ_CP035385_1_4301117_4299681 or NZ_CP035385_1_4646031_4644496 or NZ_CP035385_1_571692_573056 or NZ_CP035385_1_590638_589175.
- H2O + NAD + Perillaldehyde ⇌ 2 H+ + NADH + Perillic acid in the cytosol. Aldehyde:NAD+ oxidoreductase (EC 1.2.1.3, 1.1.1.70), encoded by NZ_CP035385_1_1187028_1185559 or NZ_CP035385_1_2208877_2210373 or NZ_CP035385_1_2261572_2263008 or NZ_CP035385_1_2487326_2485905 or NZ_CP035385_1_3870163_3868730 or NZ_CP035385_1_4301117_4299681 or NZ_CP035385_1_4646031_4644496 or NZ_CP035385_1_571692_573056 or NZ_CP035385_1_590638_589175.
- Acetyl-CoA + Spermidine → H+ + CoA + N1-Acetylspermidine in the cytosol. Spermidine acetyltransferase (EC 2.3.1.57), encoded by NZ_CP035385_1_2174328_2173777.
- Acetyl-CoA + Spermidine → H+ + CoA + N8-Acetylspermidine in the cytosol. Spermidine acetyltransferase (N8) (EC 2.3.1.57), encoded by NZ_CP035385_1_2174328_2173777.
- Acetyl-CoA + Spermine → H+ + CoA + N1-Acetylspermine in the cytosol. diamine transaminase (EC 2.3.1.57), encoded by NZ_CP035385_1_2174328_2173777.
- 2 Acetyl-CoA + Spermine → 2 H+ + 2 CoA + N1,N12-Diacetylspermine in the cytosol. Spermidine acetyltransferase (spermine) (EC 2.3.1.57), encoded by NZ_CP035385_1_2174328_2173777.
- H2O + NAD + octanal ⇌ 2 H+ + NADH + octanoate in the cytosol. 1-octanal dehydrogenase (NAD+) (EC 1.2.1.3, 1.1.1.70), encoded by NZ_CP035385_1_1187028_1185559 or NZ_CP035385_1_2208877_2210373 or NZ_CP035385_1_2261572_2263008 or NZ_CP035385_1_2487326_2485905 or NZ_CP035385_1_3870163_3868730 or NZ_CP035385_1_4301117_4299681 or NZ_CP035385_1_4646031_4644496 or NZ_CP035385_1_571692_573056 or NZ_CP035385_1_590638_589175.
- H2O + NAD + 1-Octanal ⇌ 2 H+ + NADH + octanoate in the cytosol. fatty aldehyde dehydrogenase (EC 1.2.1.3, 1.1.1.70), encoded by NZ_CP035385_1_1187028_1185559 or NZ_CP035385_1_2208877_2210373 or NZ_CP035385_1_2261572_2263008 or NZ_CP035385_1_2487326_2485905 or NZ_CP035385_1_3870163_3868730 or NZ_CP035385_1_4301117_4299681 or NZ_CP035385_1_4646031_4644496 or NZ_CP035385_1_571692_573056 or NZ_CP035385_1_590638_589175.
- H2O + O2 + Didemethylcitalopram → H2O2 + NH3 + Citalopram aldehyde in the cytosol. didemethylcitalopram:oxygen oxidoreductase(deaminating)(flavin-containing) (EC 1.4.3.21, 1.4.3.4, 1.4.3.9), encoded by NZ_CP035385_1_2216473_2214236.
- H2O + O2 + Citalopram → H2O2 + Citalopram aldehyde + (CH3)2NH in the cytosol. Citalopram:oxygen oxidoreductase(deaminating)(flavin-containing) (EC 1.4.3.21, 1.4.3.4, 1.4.3.9), encoded by NZ_CP035385_1_2216473_2214236.
- H2O + O2 + Demethylcitalopram → H2O2 + Methanamine + Citalopram aldehyde in the cytosol. Demethylcitalopram:oxygen oxidoreductase(deaminating)(flavin-containing) (EC 1.4.3.21, 1.4.3.4, 1.4.3.9), encoded by NZ_CP035385_1_2216473_2214236.
- H2O + NAD + 3-Butyn-1-al ⇌ 2 H+ + NADH + 3-Butynoate in the cytosol. 3-Butyn-1-al:NAD+ oxidoreductase (EC 1.2.1.3, 1.1.1.70), encoded by NZ_CP035385_1_1187028_1185559 or NZ_CP035385_1_2208877_2210373 or NZ_CP035385_1_2261572_2263008 or NZ_CP035385_1_2487326_2485905 or NZ_CP035385_1_3870163_3868730 or NZ_CP035385_1_4301117_4299681 or NZ_CP035385_1_4646031_4644496 or NZ_CP035385_1_571692_573056 or NZ_CP035385_1_590638_589175.

Genes: NZ_CP035385_1_1187028_1185559, NZ_CP035385_1_2208877_2210373, NZ_CP035385_1_2261572_2263008, NZ_CP035385_1_2338195_2339535, NZ_CP035385_1_2487326_2485905, NZ_CP035385_1_3870163_3868730, NZ_CP035385_1_4301117_4299681, NZ_CP035385_1_4646031_4644496, NZ_CP035385_1_571692_573056, NZ_CP035385_1_590638_589175, NZ_CP035385_1_1187031_1185580, NZ_CP035385_1_2487353_2485905, NZ_CP035385_1_2174328_2173777, NZ_CP035385_1_2216473_2214236, NZ_CP035385_1_4301126_4299681